Anaplerotic Reactions in an organism or community that the file does not name
Subsystem of iHN637_Glucose (FrekMown/chemocobra), a genome-scale metabolic model of an organism or community that the file does not name. It holds 4 reactions and 6 genes.
The model file names no subsystems; reactions are grouped by the subsystem or pathway that their identifiers have in BiGG, VMH, KEGG or MetaCyc, so a group may be only a fragment of its pathway.

reaction | equation | compartment | EC | gene rule | PMID
Malic enzyme (NAD) | L-Malate + NAD+ -> CO2 + NADH + Pyruvate | cytosol | 1.1.1.38, 1.1.1.39 | CLJU_RS15045 or CLJU_RS12495 | -
Malic enzyme (NADP) | L-Malate + NADP+ -> CO2 + NADPH + Pyruvate | cytosol | 1.1.1.40 | CLJU_RS02030 or CLJU_RS18940 | -
Inorganic diphosphatase | H2O + Diphosphate -> H+ + 2 Phosphate | cytosol | 3.6.1.1 | CLJU_RS05135 | -
Phosphoenolpyruvate carboxykinase | ATP + Oxaloacetate -> ADP + CO2 + Phosphoenolpyruvate | cytosol | 4.1.1.49 | CLJU_RS03050 | -